Glutathione metabolism in Staphylococcus lugdunensis M23590
Subsystem of AGORA2 Staphylococcus lugdunensis M23590, a genome-scale metabolic model of Staphylococcus lugdunensis M23590, version 2.01. It holds 8 reactions and 12 genes.

1. (5-Glutamyl)-peptide:amino-acid 5-glutamyltransferase, EC 2.3.2.2
   L-3-Cyanoalanine + L-glutamate + H+ <=> gamma-Glutamyl-beta-cyanoalanine + H2O  (cytosol)
   Genes: AL499_RS08930 [WP_002460453.1]

2. (5-Glutamyl)-peptide:amino-acid 5-glutamyltransferase, EC 2.3.2.2
   L-3-Cyanoalanine + L-glutamate + 2 H+ => gamma-Glutamyl-3-aminopropiononitrile + CO2 + H2O  (cytosol)
   Genes: AL499_RS08930 [WP_002460453.1]

3. Alanyl Aminopeptidase (Cys-Gly), EC 3.4.11.1, 3.4.11.2, 3.4.11.23, 3.4.13.-, 3.4.13.18
   L-cysteinylglycine + H2O => L-cysteine + Glycine  (cytosol)
   Genes: HMPREF0790_RS11305 or HMPREF0790_RS04110 or HMPREF0790_RS01510

4. Gamma-glutamyltransferase, EC 2.3.2.2
   L-cysteinylglycine + L-glutamate => Reduced glutathione + H2O  (cytosol)
   Genes: AL499_RS08930 [WP_002460453.1]

5. glutathione:NADP+ oxidoreductase (CoA-acylating)
   CoA + Reduced glutathione + NADP+ <=> CoA-glutathione + NADPH  (cytosol)
   Genes: WP_002459531.1 or HMPREF0790_RS03965 or WP_002461341.1

6. Glutathione: 15-HPETE oxidoreductase
   15(S)-HPETE(1-) + 2 Reduced glutathione <=> Oxidized glutathione + H2O + (15S)-15-Hydroxy-5,8,11-cis-13-trans-eicosatetraenoate  (cytosol)
   Genes: AL499_RS02310 [WP_002459237.1]

7. Glutathione Peroxidase, EC 1.11.1.9
   2 Reduced glutathione + Hydrogen peroxide => Oxidized glutathione + 2 H2O  (cytosol)
   Genes: AL499_RS02310 [WP_002459237.1] or AL499_RS02310 [WP_002459237.1]

8. trypanothione:hydroperoxide oxidoreductase
   N1,N8-Bis(glutathionyl)spermidine + Hydroperoxide <=> H2O + ROH + Trypanothione disulfide  (cytosol)
   Genes: bcp [WP_002461308.1] or AL499_RS04360 [WP_002459661.1] or ahpC [WP_002461114.1] or AL499_RS00420 [WP_002458853.1]

Genes: AL499_RS08930, HMPREF0790_RS11305, HMPREF0790_RS04110, HMPREF0790_RS01510, WP_002459531.1, HMPREF0790_RS03965, WP_002461341.1, AL499_RS02310, bcp, AL499_RS04360, ahpC, AL499_RS00420